Path2Models BMID000000142212: Naphthalene degradation
Organism: Staphylococcus aureus subsp. aureus 11819-97
2 reactions and 2 genes.
The model assigns no subsystems; reactions are grouped by the KEGG pathway of their KEGG reaction, so a group may be only a fragment of its pathway. Arrows are two-way because the pipeline did not curate directions.

- H(+) + NADH(2-) + 1-naphthaldehyde <-> (1-naphthyl)methanol + NAD(+) in the intracellular. 1-hydroxymethylnaphthalene:NAD+ oxidoreductase (EC 1.1.1.1), encoded by MS7_0142 or MS7_0658.
- H(+) + NADH(2-) + 2-naphthaldehyde <-> (2-naphthyl)methanol + NAD(+) in the intracellular. (2-naphthyl)methanol:NAD+ oxidoreductase (EC 1.1.1.1, 1.1.1.90), encoded by MS7_0142 or MS7_0658.